Ascorbate and aldarate metabolism in an organism or community that the file does not name
Subsystem of 1496.6002.PATRIC.KEGGprot.bhi (csbl/cdifficile_diet_interactions), a genome-scale metabolic model of an organism or community that the file does not name. It holds 5 reactions and 14 genes.
The model file names no subsystems; reactions are grouped by the subsystem or pathway that their identifiers have in BiGG, VMH, KEGG or MetaCyc, so a group may be only a fragment of its pathway.
The model names genes by KEGG entries, such as cdf:CD630_36290. These are probably homologs, not this organism's own genes.

reaction | equation | compartment | EC | gene rule | PMID
rxn07486_c: rxn07486 | L-Ascorbate + Protein N-pros-phosphohistidine <-> L-Ascorbate 6-phosphate + Protein histidine | cytosol | 2.7.1.69 | cdf:CD630_36290 or crn:CAR_c15250 or pdc:CDIF630_02804 or pih:UB51_09680 or cdf:CD630_36300 or dpm:FNV33_02195 or stb:SGPB_1907 or bcir:C2I06_15950 or cdf:CD630_25550 or sga:GALLO_2114 | -
rxn07490_c: L-Galactose:Nad+ 1-Oxidoreductase | L-Galactose + NAD <-> L-Galactono-1,4-lactone + NADH + H+ | cytosol | 1.1.1.122, 1.1.1.316 | pbk:Back11_08380 or rxy:Rxyl_3006 | -
rxn01990_c: 5-Dehydro-4-deoxy-D-glucarate tartronate-semialdehyde-lyase | 5-Dehydro-4-deoxy-D-glucarate <-> Pyruvate + Tartronate semialdehyde | cytosol | 4.1.2.20 | cdc:CD196_1881 | -
rxn02346_c: rxn02346 | Pyruvate + Tartronate semialdehyde <-> 2-Dehydro-3-deoxy-D-glucarate | cytosol | 4.1.2.20 | cdc:CD196_1881 | -
rxn02122_c: D-Glucuronolactone:NAD+ oxidoreductase | Glucurone + 2 H2O + NAD <-> D-Glucarate + NADH + 3 H+ | cytosol | 1.2.1.3 | cdf:CD630_22060 | -